One subsystem of LPL_RA10 (Devlin-Moyer/macaw), a genome-scale metabolic model of Lactiplantibacillus plantarum WCFS1: 3 reactions and 2 genes.

1. acetyl-CoA acetyltransferase;acetyl-CoA C-acetyltransferase;acetoacetyl-CoA beta-ketothiolase;acetoacetyl-CoA thiolase, EC 2.3.1.9
   2 acetyl-CoA <-> acetoacetyl-CoA + coenzyme A  (system)
   Genes: lp_0447

2. hexanal dehydrogenase
   hexanoyl-CoA + NADH-P-OR-NOP + H+ -> coenzyme A + 1-hexanal + NAD(P)+  (system)
   Genes: lp_0329
   Evidence: PMID 21707101

3. hexanol dehydrogenase
   1-hexanal + NADH + H+ -> 1-hexanol + NAD+  (system)
   Genes: lp_0329

Subsystem: pyruvate fermentation to hexanol (engineered)